IMP Biosynthesis in Mus musculus
Subsystem of RAW264_7_v3 (chebaleksandr/MACROPHAGE_BI_2018), a genome-scale metabolic model of Mus musculus. It holds 10 reactions and 6 genes.

1. Glutamine phosphoribosyldiphosphate amidotransferase, EC 2.4.2.14
   L-Glutamine + H2O + 5-Phospho-alpha-D-ribose 1-diphosphate -> L-Glutamate + Diphosphate + 5-Phospho-beta-D-ribosylamine  (cytoplasm)
   Genes: Ppat

2. Phosphoribosylglycinamide synthase, EC 6.3.4.13
   ATP + Glycine + 5-Phospho-beta-D-ribosylamine <-> ADP + N1-(5-Phospho-D-ribosyl)glycinamide + H+ + Phosphate  (cytoplasm)
   Genes: (Gart) or (Gart)

3. Phosphoribosylglycinamide formyltransferase, EC 2.1.2.2
   10-Formyltetrahydrofolate + N1-(5-Phospho-D-ribosyl)glycinamide <-> N2-Formyl-N1-(5-phospho-D-ribosyl)glycinamide + H+ + 5;6;7;8-Tetrahydrofolate  (cytoplasm)
   Genes: (Gart) or (Gart)

4. Phosphoribosylformylglycinamidine synthase, EC 6.3.5.3
   ATP + N2-Formyl-N1-(5-phospho-D-ribosyl)glycinamide + L-Glutamine + H2O -> ADP + 2-(Formamido)-N1-(5-phospho-D-ribosyl)acetamidine + L-Glutamate + H+ + Phosphate  (cytoplasm)
   Genes: Pfas

5. Phosphoribosylaminoimidazole synthase, EC 6.3.3.1
   ATP + 2-(Formamido)-N1-(5-phospho-D-ribosyl)acetamidine -> ADP + 5-amino-1-(5-phospho-D-ribosyl)imidazole + 2 H+ + Phosphate  (cytoplasm)
   Genes: (Gart) or (Gart)

6. Phosphoribosylaminoimidazole carboxylase, EC 4.1.1.21
   5-amino-1-(5-phospho-D-ribosyl)imidazole + CO2 <-> 5-amino-1-(5-phospho-D-ribosyl)imidazole-4-carboxylate + H+  (cytoplasm)
   Genes: Paics

7. PRASCS
   5-amino-1-(5-phospho-D-ribosyl)imidazole-4-carboxylate + L-Aspartate + ATP <-> (S)-2-[5-Amino-1-(5-phospho-D-ribosyl)imidazole-4-carboxamido]succinate + ADP + H+ + Phosphate  (cytoplasm)
   Genes: Paics

8. ADSL2
   (S)-2-[5-Amino-1-(5-phospho-D-ribosyl)imidazole-4-carboxamido]succinate -> 5-Amino-1-(5-Phospho-D-ribosyl)imidazole-4-carboxamide + Fumarate  (cytoplasm)
   Genes: (Adsl) or (Adsl)

9. Phosphoribosylaminoimidazolecarboxamide formyltransferase, EC 2.1.2.3
   10-Formyltetrahydrofolate + 5-Amino-1-(5-Phospho-D-ribosyl)imidazole-4-carboxamide <-> 5-Formamido-1-(5-phospho-D-ribosyl)imidazole-4-carboxamide + 5;6;7;8-Tetrahydrofolate  (cytoplasm)
   Genes: Atic

10. IMP cyclohydrolase, EC 2.1.2.3, 3.5.4.10
   H2O + IMP <-> 5-Formamido-1-(5-phospho-D-ribosyl)imidazole-4-carboxamide  (cytoplasm)
   Genes: Atic